Lysine biosynthesis in an organism or community that the file does not name
Subsystem of iCTH669 (jonathanrsr/ChE-411-Project), a genome-scale metabolic model of an organism or community that the file does not name. It holds 4 reactions and 4 genes.
The model file names no subsystems; reactions are grouped by the subsystem or pathway that their identifiers have in BiGG, VMH, KEGG or MetaCyc, so a group may be only a fragment of its pathway.

1. meso-2,6-diaminoheptanedioate:NADP+ oxidoreductase (deaminating), EC 1.4.1.16
   L-2-Amino-6-oxopimelate + H plus c + NADPH_c + NH3_c => meso 2 6 Diaminopimelate c + H2O_c + NADP_c  (cytosol)
   Genes: GenBank_diaminopimelate_dehydrogenase_Clo1313_1295
   Rhea 13561, 13562, 13563, 13564; KEGG R02755; MetaNetX MNXR7282

2. L-2,3,4,5-tetrahydrodipicolinate N2-acetyltransferase, EC 2.3.1.89
   Acetyl CoA c + H2O_c + tetrahydrodipicolinate_c => CoA_c + L 2 Acetamido 6 oxopimelate c  (cytosol)
   KEGG R04364

3. E N-acetyl-L,L-diaminopimelate aminotransferase, EC 2.6.1.-
   L Glutamate c + L 2 Acetamido 6 oxopimelate c => 2 Oxoglutarate c + N acetyl LL 2 6 diaminopimelate c  (cytosol)
   Genes: GenBank_aminotransferase_class_I_and_II_Clo1313_1858
   KEGG R004467

4. Dihydrodipicolinate reductase (NADH), EC 1.17.1.8
   Dihydrodipicolinate_c + H plus c + NADH_c <=> NAD_c + tetrahydrodipicolinate_c  (cytosol)
   Genes: GenBank_dihydrodipicolinate_reductase_Clo1313_1253 or GenBank_dihydrodipicolinate_reductase_Clo1313_1090
   KEGG R04198; MetaNetX MNXR134417

Genes: GenBank_diaminopimelate_dehydrogenase_Clo1313_1295, GenBank_dihydrodipicolinate_reductase_Clo1313_1253, GenBank_dihydrodipicolinate_reductase_Clo1313_1090, GenBank_aminotransferase_class_I_and_II_Clo1313_1858